Nucleotide salvage pathway in Escherichia coli DEC2E
Subsystem of AGORA2 Escherichia coli DEC2E, a genome-scale metabolic model of Escherichia coli DEC2E, version 2.01. It holds 4 reactions and 6 genes.

reaction | equation | compartment | EC | gene rule | PMID
Adenine Phosphoribosyltransferase | Adenine + 5-Phospho-alpha-D-ribose 1-diphosphate -> AMP + Diphosphate | cytosol | 2.4.2.7, 2.4.2.8 | WP_000127356.1 or BD19_RS21430 | -
Guanine Phosphoribosyltransferase | Guanine + 5-Phospho-alpha-D-ribose 1-diphosphate -> GMP + Diphosphate | cytosol | 2.4.2.22, 2.4.2.7, 2.4.2.8 | BD19_RS22960 or BD19_RS22300 | -
Hypoxanthine Phosphoribosyltransferase (Hypoxanthine) | Hypoxanthine + 5-Phospho-alpha-D-ribose 1-diphosphate -> IMP + Diphosphate | cytosol | 2.4.2.8 | BD19_RS22960 | -
uracil phosphoribosyltransferase | 5-Phospho-alpha-D-ribose 1-diphosphate + uracil -> Diphosphate + UMP | cytosol | 2.4.2.9 | (WP_001295473.1 or BD19_RS10815) and unknown gene | -

Genes: WP_000127356.1, BD19_RS21430, BD19_RS22960, BD19_RS22300, WP_001295473.1, BD19_RS10815